One subsystem of Prevotella_sp._TF2-5_[PrespTF25_FD]-draft (thh32/MiMiC2), a genome-scale metabolic model of Prevotella sp.: 7 reactions and 4 genes.

- H2O + L-Cysteine => H+ + NH3 + Pyruvate + H2S in the cytosol. L-Cysteine hydrogen-sulfide-lyase (deaminating; pyruvate-forming) (EC 4.4.1.13, 4.4.1.6, 4.4.1.8), encoded by scaffold00001_79848_81122 or scaffold00002_352820_351654 or scaffold00005_28513_29670 or scaffold00007_96208_97494.
- H2O + L-Cystine <=> NH3 + Pyruvate + Thiocysteine in the cytosol. L-Cystine L-Cysteine-lyase (deaminating) (EC 4.4.1.13, 4.4.1.6, 4.4.1.8), encoded by scaffold00001_79848_81122 or scaffold00002_352820_351654 or scaffold00005_28513_29670 or scaffold00007_96208_97494.
- H2O + Cystathionine => NH3 + Pyruvate + Homocysteine in the cytosol. Cystathionine L-homocysteine-lyase (deaminating) (EC 4.4.1.13, 4.4.1.6, 4.4.1.8), encoded by scaffold00002_352820_351654 or scaffold00005_28513_29670.
- H2O + Selenocystathionine => NH3 + Pyruvate + Selenohomocysteine in the cytosol. Selenocystathionine L-homocysteine-lyase (deaminating) (EC 4.4.1.13, 4.4.1.6, 4.4.1.8), encoded by scaffold00002_352820_351654 or scaffold00005_28513_29670.
- H+ + H2O + S-Alkyl-L-cysteine => NH3 + Pyruvate + Alkyl thiol in the cytosol. S-Alkyl-L-cysteine alkylthiol-lyase (deaminating) (EC 4.4.1.13, 4.4.1.6, 4.4.1.8), encoded by scaffold00002_352820_351654 or scaffold00005_28513_29670.
- H+ + H2O + S-Aryl-L-cysteine => NH3 + Pyruvate + RSH in the cytosol. RS-CH2-CH(NH3+)COO- thiol-lyase (deaminating) (EC 4.4.1.13, 4.4.1.6, 4.4.1.8), encoded by scaffold00002_352820_351654 or scaffold00005_28513_29670.
- H2O + (2R)-2-azaniumyl-4-{[(2R)-2-azaniumyl-2-carboxylatoethyl]sulfanyl}butanoate => NH3 + Pyruvate + Homocysteine in the cytosol. L-cystathionine L-homocysteine-lyase (deaminating; pyruvate-forming) (EC 4.4.1.13, 4.4.1.6, 4.4.1.8), encoded by scaffold00002_352820_351654 or scaffold00005_28513_29670.

Subsystem: glucosinolate biosynthesis from tetrahomomethionine